A KEGG organism pathway
Organism: Methanobacterium sp. MB1 (Prokaryotes > Archaea > Methanobacteriota > Methanobacterium)
Genes are placed on KEGG's reference pathway by orthology. The organism may not use every step.

## Reaction sequence 1 (genes listed for only part of it)
Step 1: L-Aspartate => 4-Phospho-L-aspartate. ATP + L-Aspartate <=> ADP + 4-Phospho-L-aspartate (R00480, EC 2.7.2.4). Catalysed by aspartate kinase: MBMB1_0736.
Step 2: 4-Phospho-L-aspartate => L-Aspartate 4-semialdehyde. L-Aspartate 4-semialdehyde + Orthophosphate + NADP+ <=> 4-Phospho-L-aspartate + NADPH + H+ (R02291, EC 1.2.1.11). Catalysed by aspartate-semialdehyde dehydrogenase: asd (MBMB1_0739).
Step 3: L-Aspartate 4-semialdehyde <=> L-Homoserine. L-Homoserine + NAD+ <=> L-Aspartate 4-semialdehyde + NADH + H+ (R01773, EC 1.1.1.3). Catalysed by homoserine dehydrogenase: hom1 (MBMB1_1170), hom3 (MBMB1_1787). Alternatively: L-Homoserine + NADP+ <=> L-Aspartate 4-semialdehyde + NADPH + H+ (R01775, EC 1.1.1.3). Catalysed by homoserine dehydrogenase: hom1, hom3.
Step 4: L-Homoserine => O-Phospho-L-homoserine. Reaction R01771. No gene is listed for this step.
Step 5: O-Phospho-L-homoserine => L-Threonine. O-Phospho-L-homoserine + H2O <=> L-Threonine + Orthophosphate (R01466, EC 4.2.3.1). Catalysed by threonine synthase: thrC (MBMB1_1372).

## Reaction sequence 2 (genes listed for only part of it)
Step 1: 3-Phospho-D-glycerate <=> 3-Phosphonooxypyruvate. 3-Phospho-D-glycerate + NAD+ <=> 3-Phosphonooxypyruvate + NADH + H+ (R01513, EC 1.1.1.95). Catalysed by D-3-phosphoglycerate dehydrogenase / 2-oxoglutarate reductase: serA (MBMB1_1587).
Step 2: 3-Phosphonooxypyruvate <=> O-Phospho-L-serine. Reaction R04173. No gene is listed for this step.
Step 3: O-Phospho-L-serine => L-Serine. O-Phospho-L-serine + H2O <=> L-Serine + Orthophosphate (R00582, EC 3.1.3.3). Catalysed by phosphoserine phosphatase: MBMB1_0294.

## Further reactions
  Glycine <=> L-Serine. 5,10-Methylenetetrahydrofolate + Glycine + H2O <=> Tetrahydrofolate + L-Serine (R00945, EC 2.1.2.1). Catalysed by glycine hydroxymethyltransferase: glyA (MBMB1_1959).
  Dihydrolipoylprotein => Lipoylprotein. Dihydrolipoylprotein + NAD+ <=> Lipoylprotein + NADH + H+ (R03815, EC 1.8.1.4). Catalysed by dihydrolipoyl dehydrogenase: MBMB1_0277.
  L-Serine => L-Tryptophan. L-Serine + Indoleglycerol phosphate <=> L-Tryptophan + D-Glyceraldehyde 3-phosphate + H2O (R02722, EC 4.2.1.20). Catalysed by tryptophan synthase alpha chain: trpA (MBMB1_0269); tryptophan synthase beta chain: trpB1 (MBMB1_0270); tryptophan synthase beta chain: trpB2 (MBMB1_0010).
  2-Phospho-D-glycerate <=> 3-Phospho-D-glycerate (R01518, EC 5.4.2.12). Catalysed by 2,3-bisphosphoglycerate-independent phosphoglycerate mutase: apgM1 (MBMB1_0408), apgM2 (MBMB1_1171).

Name of this pathway: Glycine, serine and threonine metabolism - Methanobacterium sp. MB1
KEGG pathway meth00260
Class: Metabolism > Amino acid metabolism
